One subsystem of Unified Creole Potato Metabolic Model (oquinterol/GEMs-Phureja-Creole), a genome-scale metabolic model of an organism or community that the file does not name: 4 reactions and 6 genes.
The model file names no subsystems; reactions are grouped by the subsystem or pathway that their identifiers have in BiGG, VMH, KEGG or MetaCyc, so a group may be only a fragment of its pathway.

1. Sulfite:oxygen oxidoreductase, EC 1.8.3.1
   H2O + O2 + Sulfite <=> H2O2 + Sulfate + H+  (cytosol)
   Genes: g177134.t1 or g34306.t1

2. Sulfite:oxygen oxidoreductase, EC 1.8.3.1
   H2O + O2 + Sulfite <=> H2O2 + Sulfate + H+  (compartment x0)
   Genes: g177134.t1 or g34306.t1

3. AMP,sulfite:glutathione-disulfide oxidoreductase, EC 1.8.4.9
   AMP + H+ + Sulfite + Oxidized glutathione <=> 2 GSH + APS  (cytosol)
   Genes: g28128.t1 or g29908.t1 or g32705.t1 or g34772.t1

4. AMP,sulfite:glutathione-disulfide oxidoreductase, EC 1.8.4.9
   AMP + H+ + Sulfite + Oxidized glutathione <=> 2 GSH + APS  (d0)
   Genes: g28128.t1 or g29908.t1 or g32705.t1 or g34772.t1

Genes: g177134.t1, g34306.t1, g28128.t1, g29908.t1, g32705.t1, g34772.t1

Subsystem: Sulfur metabolism